Saccharomyces cerevisiae S288c (tkn-tub/bioelectrodynamics): Glutamate metabolism
Organism: Saccharomyces cerevisiae S288C
22 reactions.
The model file names no subsystems; reactions are grouped by the subsystem or pathway that their identifiers have in BiGG, VMH, KEGG or MetaCyc, so a group may be only a fragment of its pathway.

- Oxidized glutathione + H + Nicotinamide adenine dinucleotide phosphate reduced → 2 Reduced glutathione + NADP+ in the AUXOS. glutathione oxidoreductase, no gene assigned.
- Oxidized glutathione + H + Nicotinamide adenine dinucleotide phosphate reduced → 2 Reduced glutathione + NADP+ in the PROTS. glutathione oxidoreductase, no gene assigned.
- 1 Pyrroline 5 carboxylate + 2 H2O + NAD+ → L Glutamate + H + Nicotinamide adenine dinucleotide reduced in the AUXOS. 1 pyrroline 5 carboxylate dehydrogenase mitochondrial, no gene assigned.
- ATP + L Glutamate + tRNA Glu R → AMP + L Glutamyl tRNA Glu + Diphosphate in the AUXOS. glutamyl tRNA synthetase mitochondrial, no gene assigned.
- 1 Pyrroline 5 carboxylate + 2 H2O + NAD+ → L Glutamate + H + Nicotinamide adenine dinucleotide reduced in the PROTS. 1 pyrroline 5 carboxylate dehydrogenase mitochondrial, no gene assigned.
- ATP + L Glutamate + tRNA Glu R → AMP + L Glutamyl tRNA Glu + Diphosphate in the PROTS. glutamyl tRNA synthetase mitochondrial, no gene assigned.
- N Acetyl D glucosamine 1 phosphate + H + UTP ⇌ Diphosphate + UDP N acetyl D galactosamine in the AUXOS. UDP N acetylglucosamine diphosphorylase, no gene assigned.
- UDP N acetyl D galactosamine → Chitin monomer + H + UDP in the AUXOS. chitin synthase, no gene assigned.
- Chitin monomer + H2O → Acetate + Chitosan + H in the AUXOS. chitin deacetylase, no gene assigned.
- N Acetyl D glucosamine 1 phosphate + H + UTP ⇌ Diphosphate + UDP N acetyl D galactosamine in the PROTS. UDP N acetylglucosamine diphosphorylase, no gene assigned.
- UDP N acetyl D galactosamine → Chitin monomer + H + UDP in the PROTS. chitin synthase, no gene assigned.
- Chitin monomer + H2O → Acetate + Chitosan + H in the PROTS. chitin deacetylase, no gene assigned.
- ATP + L Glutamate + Ammonium → ADP + L Glutamine + H + Phosphate in the AUXOS. glutamine synthetase, no gene assigned.
- L Glutamine + H2O → L Glutamate + Ammonium in the AUXOS. glutaminase, no gene assigned.
- L Glutamate + H → 4 Aminobutanoate + CO2 in the AUXOS. Glutamate Decarboxylase, no gene assigned.
- L Glutamate + H2O + NAD+ → 2 Oxoglutarate + H + Nicotinamide adenine dinucleotide reduced + Ammonium in the AUXOS. glutamate dehydrogenase NAD, no gene assigned.
- 2 Oxoglutarate + L Glutamine + H + Nicotinamide adenine dinucleotide reduced → 2 L Glutamate + NAD+ in the AUXOS. glutamate synthase NADH2, no gene assigned.
- ATP + L Glutamate + Ammonium → ADP + L Glutamine + H + Phosphate in the PROTS. glutamine synthetase, no gene assigned.
- L Glutamine + H2O → L Glutamate + Ammonium in the PROTS. glutaminase, no gene assigned.
- L Glutamate + H → 4 Aminobutanoate + CO2 in the PROTS. Glutamate Decarboxylase, no gene assigned.
- L Glutamate + H2O + NAD+ → 2 Oxoglutarate + H + Nicotinamide adenine dinucleotide reduced + Ammonium in the PROTS. glutamate dehydrogenase NAD, no gene assigned.
- 2 Oxoglutarate + L Glutamine + H + Nicotinamide adenine dinucleotide reduced → 2 L Glutamate + NAD+ in the PROTS. glutamate synthase NADH2, no gene assigned.